iJSPpropionicus (Fxe/biomodels): Arginine and proline metabolism
Organism: an organism or community that the file does not name
17 reactions and 19 genes.
The model file names no subsystems; reactions are grouped by the subsystem or pathway that their identifiers have in BiGG, VMH, KEGG or MetaCyc, so a group may be only a fragment of its pathway.

- 4-Aminobutanoate + 2-Oxoglutarate → glu-L + Succinic semialdehyde. 4-aminobutyrate transaminase (EC 2.6.1.19), encoded by Ppro_0722.
- Acetyl-CoA + glu-L → N-Acetyl-L-glutamate + CoA + H+. N-acetylglutamate synthase (EC 2.3.1.1), encoded by Ppro_0859 or Ppro_2543.
- N-Acetyl-L-glutamate + ATP C10H12N5O13P3 → N-Acetyl-L-glutamyl 5-phosphate + ADP C10H12N5O10P2. acetylglutamate kinase (EC 2.7.2.8), encoded by Ppro_3027.
- N-Acetyl-L-glutamate 5-semialdehyde + NADP+ + Phosphate ⇌ N-Acetyl-L-glutamyl 5-phosphate + H+ + NADPH. N-acetyl-g-glutamyl-phosphate reductase (EC 1.2.1.38), encoded by Ppro_2940.
- N2-Acetyl-L-ornithine + 2-Oxoglutarate ⇌ N-Acetyl-L-glutamate 5-semialdehyde + glu-L. acetylornithine transaminase (EC 2.6.1.11), encoded by Ppro_3026.
- ATP C10H12N5O13P3 + glu-L → ADP C10H12N5O10P2 + L-Glutamate 5-phosphate. glutamate 5-kinase (EC 2.7.2.11), encoded by Ppro_2819.
- L-Glutamate 5-phosphate + H+ + NADPH → L-Glutamate 5-semialdehyde + NADP+ + Phosphate. glutamate-5-semialdehyde dehydrogenase (EC 1.2.1.41), encoded by Ppro_3336.
- L-Glutamate 5-semialdehyde ⇌ 1-Pyrroline-5-carboxylate + H+ + H2O. L-glutamate 5-semialdehyde dehydratase (spontaneous), no gene assigned.
- 1-Pyrroline-5-carboxylate + 2 H2O + NAD+ → glu-L + H+ + NADH. 1-pyrroline-5-carboxylate dehydrogenase (EC 1.2.1.88, 1.5.1.12), encoded by Ppro_0290.
- H2O + NADP+ + Succinic semialdehyde → 2 H+ + NADPH + Succinate. succinate-semialdehyde dehydrogenase (NADP) (EC 1.2.1.16, 1.2.1.79), encoded by Ppro_2753.
- 2 ATP C10H12N5O13P3 + gln-L + H2O + Bicarbonate → 2 ADP C10H12N5O10P2 + Carbamoyl phosphate + glu-L + 2 H+ + Phosphate. carbamoyl-phosphate synthase (glutamine-hydrolysing) (EC 6.3.5.5), encoded by Ppro_2434 and Ppro_2437.
- Carbamoyl phosphate + orn-L ⇌ citr-L + H+ + Phosphate. ornithine carbamoyltransferase (EC 2.1.3.3), encoded by Ppro_3025.
- asp-L + ATP C10H12N5O13P3 + citr-L → AMP C10H12N5O7P + N(omega)-(L-Arginino)succinate + H+ + Diphosphate. argininosuccinate synthase (EC 6.3.4.5), encoded by Ppro_3024.
- N(omega)-(L-Arginino)succinate ⇌ arg-L + Fumarate. argininosuccinate lyase (EC 4.3.2.1), encoded by Ppro_3021.
- arg-L + H+ → Agmatine + CO2. arginine decarboxylase (EC 4.1.1.19), encoded by Ppro_2510.
- 5-Methylthioadenosine + H2O → 5-Methylthio-D-ribose + Adenine. methylthioadenosine nucleosidase (EC 3.2.2.16, 3.2.2.9), encoded by Ppro_0471 or Ppro_3123.
- 5-Methylthioadenosine + Phosphate → 5-Methylthio-5-deoxy-D-ribose 1-phosphate + Adenine. 5'-methylthioadenosine phosphorylase (EC 2.4.2.28), encoded by Ppro_0595.